# Microbial metabolism in diverse environments - Azotobacter chroococcum (part 1 of 2)
KEGG pathway acx01120
Organism: Azotobacter chroococcum (Prokaryotes > Bacteria > other Gammaproteobacteria > Azotobacter)
The steps and any description are KEGG's general ones. This genome's genes are matched to them by orthology.
Class: Pathway map

Catechol meta-cleavage, catechol => acetyl-CoA / 4-methylcatechol => propanoyl-CoA (module M00569, complete in this genome):
Step 1: Catechol <=> 2-Hydroxymuconate semialdehyde. Catechol + Oxygen <=> 2-Hydroxymuconate semialdehyde (R00816, EC 1.13.11.2). Catalysed by catechol 2,3-dioxygenase: xylE (Achr_32720).
Step 2: 2-Hydroxymuconate semialdehyde <=> 2-Hydroxymuconate. 2-Hydroxymuconate semialdehyde + NAD+ + H2O <=> 2-Hydroxymuconate + NADH + H+ (R02762, EC 1.2.1.85). Catalysed by aminomuconate-semialdehyde/2-hydroxymuconate-6-semialdehyde dehydrogenase: xylG (Achr_32710).
Step 3: 2-Hydroxymuconate <=> gamma-Oxalocrotonate (R03966, EC 5.3.2.6). Catalysed by 4-oxalocrotonate tautomerase: xylH (Achr_32750), Achr_6810.
Step 4: gamma-Oxalocrotonate <=> 2-Hydroxy-2,4-pentadienoate. gamma-Oxalocrotonate <=> 2-Hydroxy-2,4-pentadienoate + CO2 (R02602, EC 4.1.1.77). Catalysed by 2-oxo-3-hexenedioate decarboxylase: xylI (Achr_32760).
Step 5: 2-Hydroxy-2,4-pentadienoate <=> 4-Hydroxy-2-oxopentanoate. 2-Hydroxy-2,4-pentadienoate + H2O <=> 4-Hydroxy-2-oxopentanoate (R02601, EC 4.2.1.80). Catalysed by 2-keto-4-pentenoate hydratase: Achr_18450, mhpD (Achr_27770); 2-oxopent-4-enoate/cis-2-oxohex-4-enoate hydratase: Achr_32780.
Step 6: 4-Hydroxy-2-oxopentanoate <=> Pyruvate + Acetaldehyde. Acetaldehyde + Pyruvate <=> 4-Hydroxy-2-oxopentanoate (R00750, EC 4.1.3.39). Catalysed by 4-hydroxy 2-oxovalerate aldolase: mphE (Achr_27750), xylK (Achr_32700).
Step 7: Acetaldehyde <=> Acetyl-CoA. Acetaldehyde + CoA + NAD+ <=> Acetyl-CoA + NADH + H+ (R00228, EC 1.2.1.10). Catalysed by acetaldehyde dehydrogenase: mhpF (Achr_27760), xylQ (Achr_32740).
Step 8: New starting compound: 4-Methylcatechol <=> 2-Hydroxy-5-methyl-cis,cis-muconic semialdehyde. 4-Methylcatechol + Oxygen <=> 2-Hydroxy-5-methyl-cis,cis-muconic semialdehyde (R05295, EC 1.13.11.2). Catalysed by catechol 2,3-dioxygenase: xylE.
Step 9: 2-Hydroxy-5-methyl-cis,cis-muconic semialdehyde <=> 2-Hydroxy-5-methyl-cis,cis-muconate. 2-Hydroxy-5-methyl-cis,cis-muconic semialdehyde + NAD+ + H2O <=> 2-Hydroxy-5-methyl-cis,cis-muconate + NADH + H+ (R05353, EC 1.2.1.85). Catalysed by aminomuconate-semialdehyde/2-hydroxymuconate-6-semialdehyde dehydrogenase: xylG.
Step 10: 2-Hydroxy-5-methyl-cis,cis-muconate <=> 2-Oxo-5-methyl-cis-muconate (R05389, EC 5.3.2.6). Catalysed by 4-oxalocrotonate tautomerase: xylH, Achr_6810.
Step 11: 2-Oxo-5-methyl-cis-muconate <=> 2-Hydroxy-cis-hex-2,4-dienoate. 2-Oxo-5-methyl-cis-muconate <=> 2-Hydroxy-cis-hex-2,4-dienoate + CO2 (R05374, EC 4.1.1.77). Catalysed by 2-oxo-3-hexenedioate decarboxylase: xylI.
Step 12: 2-Hydroxy-cis-hex-2,4-dienoate <=> 4-Hydroxy-2-oxohexanoic acid. 2-Hydroxy-cis-hex-2,4-dienoate + H2O <=> 4-Hydroxy-2-oxohexanoic acid (R05864, EC 4.2.1.132). Catalysed by 2-oxopent-4-enoate/cis-2-oxohex-4-enoate hydratase: Achr_32780.
Step 13: 4-Hydroxy-2-oxohexanoic acid <=> Pyruvate + Propanal. Reaction R05298. No gene is listed for this step.
Step 14: Propanal <=> Propanoyl-CoA. Reaction R09097. No gene is listed for this step.

Benzoate degradation, benzoate => catechol / methylbenzoate => methylcatechol (module M00551, complete in this genome):
Step 1: Benzoate <=> (1R,6S)-1,6-Dihydroxycyclohexa-2,4-diene-1-carboxylate. Benzoate + NADH + H+ + Oxygen <=> (1R,6S)-1,6-Dihydroxycyclohexa-2,4-diene-1-carboxylate + NAD+ (R05621, EC 1.14.12.10). Catalysed by benzoate/toluate 1,2-dioxygenase subunit alpha: benA (Achr_32840); benzoate/toluate 1,2-dioxygenase subunit beta: benB (Achr_32830); benzoate/toluate 1,2-dioxygenase reductase component: benC (Achr_32820).
Step 2: (1R,6S)-1,6-Dihydroxycyclohexa-2,4-diene-1-carboxylate <=> Catechol. (1R,6S)-1,6-Dihydroxycyclohexa-2,4-diene-1-carboxylate + NAD+ <=> Catechol + NADH + CO2 + H+ (R00813, EC 1.3.1.25). Catalysed by dihydroxycyclohexadiene carboxylate dehydrogenase: benD (Achr_32810).
Step 3: New starting compound: Toluate <=> cis-1,2-Dihydroxy-4-methylcyclohexa-3,5-diene-1-carboxylate. Toluate + Oxygen + NADH + H+ <=> cis-1,2-Dihydroxy-4-methylcyclohexa-3,5-diene-1-carboxylate + NAD+ (R05290, EC 1.14.12.-). Catalysed by benzoate/toluate 1,2-dioxygenase subunit alpha: benA; benzoate/toluate 1,2-dioxygenase subunit beta: benB; benzoate/toluate 1,2-dioxygenase reductase component: benC.
Step 4: cis-1,2-Dihydroxy-4-methylcyclohexa-3,5-diene-1-carboxylate <=> 4-Methylcatechol. cis-1,2-Dihydroxy-4-methylcyclohexa-3,5-diene-1-carboxylate + NAD+ <=> 4-Methylcatechol + CO2 + NADH + H+ (R05292, EC 1.3.1.67). Catalysed by dihydroxycyclohexadiene carboxylate dehydrogenase: benD.
Step 5: New starting compound: o-Toluate <=> 1,2-Dihydroxy-6-methylcyclohexa-3,5-dienecarboxylate. o-Toluate + Oxygen + NADH + H+ <=> 1,2-Dihydroxy-6-methylcyclohexa-3,5-dienecarboxylate + NAD+ (R05428, EC 1.14.12.-). Catalysed by benzoate/toluate 1,2-dioxygenase subunit alpha: benA; benzoate/toluate 1,2-dioxygenase subunit beta: benB; benzoate/toluate 1,2-dioxygenase reductase component: benC.
Step 6: 1,2-Dihydroxy-6-methylcyclohexa-3,5-dienecarboxylate <=> 2,3-Dihydroxytoluene. 1,2-Dihydroxy-6-methylcyclohexa-3,5-dienecarboxylate + NAD+ <=> 2,3-Dihydroxytoluene + NADH + CO2 + H+ (R05314, EC 1.3.1.68). Catalysed by dihydroxycyclohexadiene carboxylate dehydrogenase: benD.
Step 7: New starting compound: m-Methylbenzoate <=> 1,6-Dihydroxy-5-methylcyclohexa-2,4-dienecarboxylate. m-Methylbenzoate + NADH + Oxygen + H+ <=> 1,6-Dihydroxy-5-methylcyclohexa-2,4-dienecarboxylate + NAD+ (R05665, EC 1.14.12.-). Catalysed by benzoate/toluate 1,2-dioxygenase subunit alpha: benA; benzoate/toluate 1,2-dioxygenase subunit beta: benB; benzoate/toluate 1,2-dioxygenase reductase component: benC.
Step 8: 1,6-Dihydroxy-5-methylcyclohexa-2,4-dienecarboxylate <=> 2,3-Dihydroxytoluene. 1,6-Dihydroxy-5-methylcyclohexa-2,4-dienecarboxylate + NAD+ <=> 2,3-Dihydroxytoluene + CO2 + NADH + H+ (R05309, EC 1.3.1.-). Catalysed by dihydroxycyclohexadiene carboxylate dehydrogenase: benD.

Methylcitrate cycle (module M00982, complete in this genome):
Step 1: Oxaloacetate + Propanoyl-CoA <=> 2-Methylcitrate. 2-Methylcitrate + CoA <=> Propanoyl-CoA + Oxaloacetate + H2O (R00931, EC 2.3.3.5). Catalysed by 2-methylcitrate synthase: prpC (Achr_23320).
Step 2: 2-Methylcitrate <=> 2-Methyl-trans-aconitate. 2-Methylcitrate <=> 2-Methyl-trans-aconitate + H2O (R11263, EC 4.2.1.117). Catalysed by 2-methylcitrate dehydratase (2-methyl-trans-aconitate forming): acnD (Achr_23310).
Step 3: 2-Methyl-trans-aconitate <=> (Z)-But-2-ene-1,2,3-tricarboxylate (R11264, EC 5.3.3.-). Catalysed by 2-methylaconitate isomerase: prpF (Achr_23300).
Step 4: (Z)-But-2-ene-1,2,3-tricarboxylate <=> (2S,3R)-3-Hydroxybutane-1,2,3-tricarboxylate. (2S,3R)-3-Hydroxybutane-1,2,3-tricarboxylate <=> (Z)-But-2-ene-1,2,3-tricarboxylate + H2O (R04425, EC 4.2.1.99). Catalysed by aconitate hydratase 2 / 2-methylisocitrate dehydratase: acnB (Achr_23090), acnB (Achr_2760); aconitate hydratase A / 2-methylisocitrate dehydratase: acnA (Achr_24870).
Step 5: (2S,3R)-3-Hydroxybutane-1,2,3-tricarboxylate <=> Succinate. (2S,3R)-3-Hydroxybutane-1,2,3-tricarboxylate <=> Pyruvate + Succinate (R00409, EC 4.1.3.30). Catalysed by isocitrate/methylisocitrate lyase: Achr_19360; methylisocitrate lyase: prpB (Achr_23330).
Step 6: Succinate <=> Fumarate. Quinone + Succinate <=> Hydroquinone + Fumarate (R02164, EC 1.3.5.1). Catalysed by succinate dehydrogenase flavoprotein subunit: sdhA (Achr_18060); succinate dehydrogenase iron-sulfur subunit: sdhB (Achr_18070); succinate dehydrogenase cytochrome b subunit: sdhC (Achr_18040); succinate dehydrogenase membrane anchor subunit: sdhD (Achr_18050).
Step 7: Fumarate <=> (S)-Malate. (S)-Malate <=> Fumarate + H2O (R01082, EC 4.2.1.2). Catalysed by fumarate hydratase, class I: fumB (Achr_11840); fumarate hydratase, class II: fumC2 (Achr_13580).
Step 8: (S)-Malate <=> Oxaloacetate. (S)-Malate + NAD+ <=> Oxaloacetate + NADH + H+ (R00342, EC 1.1.1.37). Catalysed by malate dehydrogenase: mdh (Achr_f210). Alternatively: (S)-Malate + Quinone <=> Oxaloacetate + Hydroquinone (R00361, EC 1.1.5.4). Catalysed by malate dehydrogenase (quinone): mqo (Achr_37720), mqo2 (Achr_9140).

Pentose phosphate pathway, non-oxidative phase, fructose-6P => ribose-5P (module M00007, complete in this genome):
Step 1: D-Fructose 6-phosphate + D-Glyceraldehyde 3-phosphate <=> D-Erythrose 4-phosphate + D-Xylulose 5-phosphate (R01067, EC 2.2.1.1). Catalysed by transketolase: tktA-3 (Achr_35450).
Step 2: D-Erythrose 4-phosphate + D-Fructose 6-phosphate <=> Sedoheptulose 7-phosphate + D-Glyceraldehyde 3-phosphate. Sedoheptulose 7-phosphate + D-Glyceraldehyde 3-phosphate <=> D-Erythrose 4-phosphate + D-Fructose 6-phosphate (R08575, EC 2.2.1.2). Catalysed by transaldolase: talB-3 (Achr_16650).
Step 3: Sedoheptulose 7-phosphate + D-Glyceraldehyde 3-phosphate <=> D-Ribose 5-phosphate + D-Xylulose 5-phosphate (R01641, EC 2.2.1.1). Catalysed by transketolase: tktA-3.
Step 4: D-Xylulose 5-phosphate <=> D-Ribulose 5-phosphate. D-Ribulose 5-phosphate <=> D-Xylulose 5-phosphate (R01529, EC 5.1.3.1). Catalysed by ribulose-phosphate 3-epimerase: rpe (Achr_4900).
Step 5: D-Ribulose 5-phosphate <=> D-Ribose 5-phosphate. D-Ribose 5-phosphate <=> D-Ribulose 5-phosphate (R01056, EC 5.3.1.6). Catalysed by ribose 5-phosphate isomerase A: rpiA-2 (Achr_3810).

Entner-Doudoroff pathway, glucose-6P => glyceraldehyde-3P + pyruvate (module M00008, complete in this genome):
Step 1: beta-D-Glucose 6-phosphate <=> D-Glucono-1,5-lactone 6-phosphate. beta-D-Glucose 6-phosphate + NADP+ <=> D-Glucono-1,5-lactone 6-phosphate + NADPH + H+ (R02736, EC 1.1.1.363, 1.1.1.49). Catalysed by glucose-6-phosphate 1-dehydrogenase: zwf-4 (Achr_1990), zwf-1 (Achr_22330), Achr_25920.
Step 2: D-Glucono-1,5-lactone 6-phosphate <=> 6-Phospho-D-gluconate. D-Glucono-1,5-lactone 6-phosphate + H2O <=> 6-Phospho-D-gluconate (R02035, EC 3.1.1.31). Catalysed by 6-phosphogluconolactonase: Achr_25910, Achr_27060; 6-phosphogluconolactonase: ybhE (Achr_22420).
Step 3: 6-Phospho-D-gluconate <=> 2-Dehydro-3-deoxy-6-phospho-D-gluconate. 6-Phospho-D-gluconate <=> 2-Dehydro-3-deoxy-6-phospho-D-gluconate + H2O (R02036, EC 4.2.1.12). Catalysed by phosphogluconate dehydratase: edd-2 (Achr_22350), edd-1 (Achr_27090).
Step 4: 2-Dehydro-3-deoxy-6-phospho-D-gluconate <=> D-Glyceraldehyde 3-phosphate + Pyruvate (R05605, EC 4.1.2.14). Catalysed by 2-dehydro-3-deoxyphosphogluconate aldolase / (4S)-4-hydroxy-2-oxoglutarate aldolase: Achr_14050, eda-1 (Achr_22320), eda-2 (Achr_27050).

Assimilatory sulfate reduction, sulfate => H2S (module M00176, complete in this genome):
Step 1: Sulfate <=> Adenylyl sulfate. ATP + Sulfate <=> Diphosphate + Adenylyl sulfate (R00529, EC 2.7.7.4). Catalysed by bifunctional enzyme CysN/CysC: cysN (Achr_29700); sulfate adenylyltransferase subunit 2: cysD (Achr_29710).
Step 2: Adenylyl sulfate <=> 3'-Phosphoadenylyl sulfate. ATP + Adenylyl sulfate <=> ADP + 3'-Phosphoadenylyl sulfate (R00509, EC 2.7.1.25). Catalysed by adenylylsulfate kinase: cysC2 (Achr_830); bifunctional enzyme CysN/CysC: cysN.
Step 3: 3'-Phosphoadenylyl sulfate <=> Sulfite. Thioredoxin + 3'-Phosphoadenylyl sulfate <=> Thioredoxin disulfide + Sulfite + Adenosine 3',5'-bisphosphate (R02021, EC 1.8.4.8). Catalysed by phosphoadenosine phosphosulfate reductase: cysH (Achr_23390).
Step 4: Sulfite <=> Hydrogen sulfide. Hydrogen sulfide + 3 NADP+ + 3 H2O <=> Sulfite + 3 NADPH + 3 H+ (R00858, EC 1.8.1.2). Catalysed by sulfite reductase (NADPH) flavoprotein alpha-component: Achr_30210; sulfite reductase (NADPH) hemoprotein beta-component: cysI (Achr_22480); anaerobic sulfite reductase subunit B: Achr_21060.

Assimilatory nitrate reduction, nitrate => ammonia (module M00531, complete in this genome):
Step 1: Nitrate <=> Nitrite. Nitrite + Acceptor + H2O <=> Nitrate + Reduced acceptor (R00798, EC 1.7.99.-). Catalysed by assimilatory nitrate reductase catalytic subunit: nasB (Achr_23210).
Step 2: Nitrite <=> Ammonia. Ammonia + 3 NAD+ + 2 H2O <=> Nitrite + 3 NADH + 3 H+ (R00787, EC 1.7.1.15, 1.7.1.4). Catalysed by nitrite reductase (NADH) large subunit: nasA (Achr_23190); nitrite reductase (NADH) small subunit: nasE (Achr_23200). Alternatively: Ammonia + 3 NADP+ + 2 H2O <=> Nitrite + 3 NADPH + 3 H+ (R00789, EC 1.7.1.4). Catalysed by nitrite reductase [NAD(P)H] small subunit: nasE; nitrite reductase [NAD(P)H] large subunit: nasA.

Phosphate acetyltransferase-acetate kinase pathway, acetyl-CoA => acetate (module M00579, complete in this genome):
Step 1: Acetyl-CoA <=> Acetyl phosphate. Acetyl-CoA + Orthophosphate <=> CoA + Acetyl phosphate (R00230, EC 2.3.1.8). Catalysed by phosphate acetyltransferase: pta-3 (Achr_40260); phosphate acetyltransferase: pta-1 (Achr_24490), pta-2 (Achr_9310).
Step 2: Acetyl phosphate <=> Acetate. ATP + Acetate <=> ADP + Acetyl phosphate (R00315, EC 2.7.2.1). Catalysed by acetate kinase: Achr_24480, Achr_40270, Achr_9320.

CAM (Crassulacean acid metabolism), light (module M00169, complete in this genome):
Step 1: (S)-Malate <=> Pyruvate + CO2. (S)-Malate + NADP+ <=> Pyruvate + CO2 + NADPH + H+ (R00216, EC 1.1.1.40). Catalysed by malate dehydrogenase (oxaloacetate-decarboxylating)(NADP+): maeB (Achr_6580).
Step 2: Pyruvate <=> Phosphoenolpyruvate. ATP + Pyruvate + Orthophosphate <=> AMP + Phosphoenolpyruvate + Diphosphate (R00206, EC 2.7.9.1). Catalysed by pyruvate, orthophosphate dikinase: ppdK (Achr_21700).

Reductive citrate cycle (Arnon-Buchanan cycle) (module M00173, partly present):
Step 1: Acetyl-CoA <=> Pyruvate. Reaction R01196 or R10866. No gene is listed for this step.
Step 2: Pyruvate <=> Phosphoenolpyruvate. ATP + Pyruvate + H2O <=> AMP + Phosphoenolpyruvate + Orthophosphate (R00199, EC 2.7.9.2). Catalysed by pyruvate, water dikinase: ppsA (Achr_23280). Alternatively: Reaction R00206 (ppdK), as in step 2 of module M00169.
Step 3: Phosphoenolpyruvate <=> Oxaloacetate. Orthophosphate + Oxaloacetate <=> H2O + Phosphoenolpyruvate + CO2 (R00345, EC 4.1.1.31). Catalysed by phosphoenolpyruvate carboxylase: ppc (Achr_11000).
Alternative to steps 2-3: Pyruvate <=> Oxaloacetate. ATP + Pyruvate + HCO3- <=> ADP + Orthophosphate + Oxaloacetate (R00344, EC 6.4.1.1). Catalysed by pyruvate carboxylase subunit A: pycA (Achr_2030); pyruvate carboxylase subunit B: pycB (Achr_2040).
Step 4: Oxaloacetate <=> (S)-Malate. Reaction R00342 (mdh), as in step 8 of module M00982.
Step 5: (S)-Malate <=> Fumarate. Reaction R01082 (fumB, fumC2), as in step 7 of module M00982.
Step 6: Fumarate <=> Succinate. Reaction R02164 (sdhA, sdhB, sdhC, sdhD), as in step 6 of module M00982.
Step 7: Succinate <=> Succinyl-CoA. ATP + Succinate + CoA <=> ADP + Orthophosphate + Succinyl-CoA (R00405, EC 6.2.1.5). Catalysed by succinyl-CoA synthetase alpha subunit: sucD (Achr_18130); succinyl-CoA synthetase beta subunit: sucC (Achr_18120).
Step 8: Succinyl-CoA <=> 2-Oxoglutarate. Reaction R01197. No gene is listed for this step.
Step 9: 2-Oxoglutarate <=> Isocitrate. Isocitrate + NADP+ <=> 2-Oxoglutarate + CO2 + NADPH + H+ (R00267, EC 1.1.1.42). Catalysed by isocitrate dehydrogenase: icd (Achr_19440).
Step 10: Isocitrate <=> cis-Aconitate. Isocitrate <=> cis-Aconitate + H2O (R01900, EC 4.2.1.3). Catalysed by aconitate hydratase: acnA; aconitate hydratase 2 / 2-methylisocitrate dehydratase: acnB.
Step 11: cis-Aconitate <=> Citrate. Citrate <=> cis-Aconitate + H2O (R01325, EC 4.2.1.3). Catalysed by aconitate hydratase: acnA; aconitate hydratase 2 / 2-methylisocitrate dehydratase: acnB.
Step 12: Citrate <=> (3S)-Citryl-CoA. Reaction R01322. No gene is listed for this step.
Step 13: (3S)-Citryl-CoA <=> Oxaloacetate + Acetyl-CoA. Reaction R00354. No gene is listed for this step.

Reductive pentose phosphate cycle (Calvin cycle) (module M00165, partly present):
Step 1: CO2 + D-Ribulose 1,5-bisphosphate <=> 3-Phospho-D-glycerate. Reaction R00024. No gene is listed for this step.
Step 2: 3-Phospho-D-glycerate <=> 3-Phospho-D-glyceroyl phosphate. ATP + 3-Phospho-D-glycerate <=> ADP + 3-Phospho-D-glyceroyl phosphate (R01512, EC 2.7.2.3). Catalysed by phosphoglycerate kinase: pgk (Achr_35430).
Step 3: 3-Phospho-D-glyceroyl phosphate <=> D-Glyceraldehyde 3-phosphate. D-Glyceraldehyde 3-phosphate + Orthophosphate + NAD+ <=> 3-Phospho-D-glyceroyl phosphate + NADH + H+ (R01061, EC 1.2.1.12). Catalysed by glyceraldehyde 3-phosphate dehydrogenase (phosphorylating): gapB (Achr_28260).
Step 4: D-Glyceraldehyde 3-phosphate <=> Glycerone phosphate (R01015, EC 5.3.1.1). Catalysed by triosephosphate isomerase (TIM): tpiA-3 (Achr_2670).
Step 5: D-Glyceraldehyde 3-phosphate + Glycerone phosphate <=> D-Fructose 1,6-bisphosphate. D-Fructose 1,6-bisphosphate <=> Glycerone phosphate + D-Glyceraldehyde 3-phosphate (R01068, EC 4.1.2.13). Catalysed by fructose-bisphosphate aldolase, class II: fba (Achr_35420).
Step 6: D-Fructose 1,6-bisphosphate <=> D-Fructose 6-phosphate. D-Fructose 1,6-bisphosphate + H2O <=> D-Fructose 6-phosphate + Orthophosphate (R00762, EC 3.1.3.11). Catalysed by fructose-1,6-bisphosphatase I: fbp (Achr_6260).
Step 7: D-Fructose 6-phosphate + D-Glyceraldehyde 3-phosphate <=> D-Erythrose 4-phosphate + D-Xylulose 5-phosphate. Reaction R01067 (tktA-3), as in step 1 of module M00007.
Step 8: D-Erythrose 4-phosphate + Glycerone phosphate <=> Sedoheptulose 1,7-bisphosphate. Sedoheptulose 1,7-bisphosphate <=> Glycerone phosphate + D-Erythrose 4-phosphate (R01829, EC 4.1.2.13). Catalysed by fructose-bisphosphate aldolase, class II: fba.
Step 9: From the product of step 7: D-Erythrose 4-phosphate + D-Fructose 6-phosphate <=> Sedoheptulose 7-phosphate + D-Glyceraldehyde 3-phosphate. Reaction R08575 (talB-3), as in step 2 of module M00007.
Step 10: From the product of step 8: Sedoheptulose 1,7-bisphosphate <=> Sedoheptulose 7-phosphate. Reaction R01845. No gene is listed for this step.
Step 11: Sedoheptulose 7-phosphate + D-Glyceraldehyde 3-phosphate <=> D-Ribose 5-phosphate + D-Xylulose 5-phosphate. Reaction R01641 (tktA-3), as in step 3 of module M00007.
Step 12: D-Ribose 5-phosphate <=> D-Ribulose 5-phosphate. Reaction R01056 (rpiA-2), as in step 5 of module M00007.
Step 13: From the product of step 11: D-Xylulose 5-phosphate <=> D-Ribulose 5-phosphate. Reaction R01529 (rpe), as in step 4 of module M00007.
Step 14: D-Ribulose 5-phosphate <=> D-Ribulose 1,5-bisphosphate. Reaction R01523. No gene is listed for this step.

Pentose phosphate pathway (Pentose phosphate cycle) (module M00004, partly present):
Step 1: beta-D-Glucose 6-phosphate <=> D-Glucono-1,5-lactone 6-phosphate. Reaction R02736 (zwf-4, zwf-1, Achr_25920), as in step 1 of module M00008. Alternatively: beta-D-Glucose 6-phosphate + NAD+ <=> D-Glucono-1,5-lactone 6-phosphate + NADH + H+ (R10907, EC 1.1.1.363). Catalysed by glucose-6-phosphate 1-dehydrogenase: zwf-4, zwf-1, Achr_25920.
Step 2: D-Glucono-1,5-lactone 6-phosphate <=> 6-Phospho-D-gluconate. Reaction R02035 (Achr_25910, Achr_27060, ybhE), as in step 2 of module M00008.
Step 3: 6-Phospho-D-gluconate <=> D-Ribulose 5-phosphate. Reaction R01528 or R10221. No gene is listed for this step.
Step 4: D-Ribulose 5-phosphate <=> D-Xylulose 5-phosphate. Reaction R01529 (rpe), as in step 4 of module M00007.
Step 5: From the product of step 3: D-Ribulose 5-phosphate <=> D-Ribose 5-phosphate. Reaction R01056 (rpiA-2), as in step 5 of module M00007.
Step 6: D-Ribose 5-phosphate + D-Xylulose 5-phosphate <=> Sedoheptulose 7-phosphate + D-Glyceraldehyde 3-phosphate. Reaction R01641 (tktA-3), as in step 3 of module M00007.
Step 7: Sedoheptulose 7-phosphate + D-Glyceraldehyde 3-phosphate <=> D-Erythrose 4-phosphate + D-Fructose 6-phosphate. Reaction R08575 (talB-3), as in step 2 of module M00007.
Step 8: D-Erythrose 4-phosphate + D-Xylulose 5-phosphate <=> D-Fructose 6-phosphate + D-Glyceraldehyde 3-phosphate. Reaction R01067 (tktA-3), as in step 1 of module M00007.
Step 9: D-Fructose 6-phosphate <=> alpha-D-Glucose 6-phosphate. alpha-D-Glucose 6-phosphate <=> D-Fructose 6-phosphate (R13199, EC 5.3.1.9). Catalysed by glucose-6-phosphate isomerase: pgi (Achr_19690), Achr_25900, Achr_7920.
Step 10: alpha-D-Glucose 6-phosphate <=> beta-D-Glucose 6-phosphate (R02739, EC 5.1.3.15, 5.3.1.9). Catalysed by glucose-6-phosphate 1-epimerase: Achr_3490; glucose-6-phosphate isomerase: pgi, Achr_25900, Achr_7920.

Lysine degradation, bacteria, L-lysine => glutarate => succinate/acetyl-CoA (module M00957, partly present):
Step 1: L-Lysine <=> 5-Aminopentanamide. Reaction R00449. No gene is listed for this step.
Step 2: 5-Aminopentanamide <=> 5-Aminopentanoate. Reaction R02273. No gene is listed for this step.
Step 3: 5-Aminopentanoate <=> 5-Oxopentanoate. 5-Aminopentanoate + 2-Oxoglutarate <=> 5-Oxopentanoate + L-Glutamate (R02274, EC 2.6.1.48). Catalysed by 5-aminovalerate/4-aminobutyrate aminotransferase: gabT (Achr_4890).
Step 4: 5-Oxopentanoate <=> Glutarate. 5-Oxopentanoate + NAD+ + H2O <=> Glutarate + NADH + H+ (R02401, EC 1.2.1.20). Catalysed by succinate-semialdehyde dehydrogenase / glutarate-semialdehyde dehydrogenase: gabD (Achr_3220).
Step 5: Glutarate + 2-Oxoglutarate <=> (S)-2-Hydroxyglutarate + Succinate. Reaction R12216. No gene is listed for this step.
Step 6: (S)-2-Hydroxyglutarate <=> 2-Oxoglutarate. Reaction R12217. No gene is listed for this step.
Step 7: From the product of step 4: Glutarate <=> Glutaryl-CoA. Glutarate + Succinyl-CoA <=> Glutaryl-CoA + Succinate (R13035, EC 2.8.3.-). Catalysed by glutaryl-CoA transferase: Achr_1750.
Step 8: Glutaryl-CoA <=> Crotonoyl-CoA. Glutaryl-CoA + Electron-transferring flavoprotein <=> Crotonoyl-CoA + Reduced electron-transferring flavoprotein + CO2 (R02488, EC 1.3.8.6). Catalysed by glutaryl-CoA dehydrogenase: gcdH (Achr_20900).
Step 9: Crotonoyl-CoA <=> (S)-3-Hydroxybutanoyl-CoA. (S)-3-Hydroxybutanoyl-CoA <=> Crotonoyl-CoA + H2O (R03026, EC 4.2.1.17). Catalysed by enoyl-CoA hydratase: Achr_20990, Achr_31480; 3-hydroxyacyl-CoA dehydrogenase / enoyl-CoA hydratase / 3-hydroxybutyryl-CoA epimerase / enoyl-CoA isomerase: Achr_26410, fadB (Achr_28400); enoyl-CoA hydratase: Achr_20980.
Step 10: (S)-3-Hydroxybutanoyl-CoA <=> Acetoacetyl-CoA. (S)-3-Hydroxybutanoyl-CoA + NAD+ <=> Acetoacetyl-CoA + NADH + H+ (R01975, EC 1.1.1.35). Catalysed by 3-hydroxyacyl-CoA dehydrogenase / enoyl-CoA hydratase / 3-hydroxybutyryl-CoA epimerase / enoyl-CoA isomerase: Achr_26410, fadB.
Step 11: Acetoacetyl-CoA <=> Acetyl-CoA. 2 Acetyl-CoA <=> CoA + Acetoacetyl-CoA (R00238, EC 2.3.1.16, 2.3.1.9). Catalysed by acetyl-CoA C-acetyltransferase: Achr_21330, phbA (Achr_22900), Achr_24110, Achr_26420, Achr_28480, Achr_33860; acetyl-CoA acyltransferase: fadA (Achr_28390).

Formaldehyde assimilation, serine pathway (module M00346, partly present):
Step 1: Glycine <=> L-Serine. 5,10-Methylenetetrahydrofolate + Glycine + H2O <=> Tetrahydrofolate + L-Serine (R00945, EC 2.1.2.1). Catalysed by glycine hydroxymethyltransferase: glyA (Achr_9460).
Step 2: L-Serine <=> Hydroxypyruvate. Reaction R00588. No gene is listed for this step.
Step 3: Hydroxypyruvate <=> D-Glycerate. D-Glycerate + NAD+ <=> Hydroxypyruvate + NADH + H+ (R01388, EC 1.1.1.29). Catalysed by glycerate dehydrogenase: Achr_9250.
Step 4: D-Glycerate <=> 2-Phospho-D-glycerate. D-Glycerate + ATP <=> 2-Phospho-D-glycerate + ADP (R08572, EC 2.7.1.165). Catalysed by glycerate 2-kinase: Achr_17200.
Step 5: 2-Phospho-D-glycerate <=> Phosphoenolpyruvate. 2-Phospho-D-glycerate <=> Phosphoenolpyruvate + H2O (R00658, EC 4.2.1.11). Catalysed by enolase 1/2/3: eno (Achr_11580), Achr_22290.
Step 6: Phosphoenolpyruvate <=> Oxaloacetate. Reaction R00345 (ppc), as in step 3 of module M00173.
Step 7: Oxaloacetate <=> (S)-Malate. Reaction R00342 (mdh), as in step 8 of module M00982.
Step 8: (S)-Malate <=> L-Malyl-CoA. Reaction R01256. No gene is listed for this step.
Step 9: L-Malyl-CoA <=> Glyoxylate. Reaction R00473. No gene is listed for this step.
Step 10: Glyoxylate <=> Glycine. Reaction R00588. No gene is listed for this step.

Trans-cinnamate degradation, trans-cinnamate => acetyl-CoA (module M00545, partly present):
Step 1: trans-Cinnamate <=> cis-3-(3-Carboxyethenyl)-3,5-cyclohexadiene-1,2-diol. Reaction R06783. No gene is listed for this step.
Step 2: cis-3-(3-Carboxyethenyl)-3,5-cyclohexadiene-1,2-diol <=> trans-2,3-Dihydroxycinnamate. Reaction R06785. No gene is listed for this step.
Step 3: From the substrate of step 1: trans-Cinnamate => trans-3-Hydroxycinnamate. Reaction R06781. No gene is listed for this step.
Step 4: trans-3-Hydroxycinnamate <=> trans-2,3-Dihydroxycinnamate. Reaction R06787. No gene is listed for this step.
Step 5: trans-2,3-Dihydroxycinnamate <=> 2-Hydroxy-6-ketononatrienedioate. trans-2,3-Dihydroxycinnamate + Oxygen <=> 2-Hydroxy-6-ketononatrienedioate (R06788, EC 1.13.11.16). Catalysed by 2,3-dihydroxyphenylpropionate 1,2-dioxygenase: mhpB (Achr_27820).
Step 6: 2-Hydroxy-6-ketononatrienedioate <=> 2-Hydroxy-2,4-pentadienoate. 2-Hydroxy-6-ketononatrienedioate + H2O <=> 2-Hydroxy-2,4-pentadienoate + Fumarate (R06789, EC 3.7.1.14). Catalysed by 2-hydroxy-6-oxonona-2,4-dienedioate hydrolase: mphC (Achr_27790).
Step 7: 2-Hydroxy-2,4-pentadienoate <=> 4-Hydroxy-2-oxopentanoate. Reaction R02601 (Achr_18450, mhpD, Achr_32780), as in step 5 of module M00569.
Step 8: 4-Hydroxy-2-oxopentanoate <=> Acetaldehyde. Reaction R00750 (mphE, xylK), as in step 6 of module M00569.
Step 9: Acetaldehyde <=> Acetyl-CoA. Reaction R00228 (mhpF, xylQ), as in step 7 of module M00569.

Ectoine biosynthesis, aspartate => ectoine (module M00033, partly present):
Step 1: L-Aspartate <=> 4-Phospho-L-aspartate. ATP + L-Aspartate <=> ADP + 4-Phospho-L-aspartate (R00480, EC 2.7.2.4). Catalysed by aspartate kinase: lysC (Achr_13920).
Step 2: 4-Phospho-L-aspartate <=> L-Aspartate 4-semialdehyde. L-Aspartate 4-semialdehyde + Orthophosphate + NADP+ <=> 4-Phospho-L-aspartate + NADPH + H+ (R02291, EC 1.2.1.11). Catalysed by aspartate-semialdehyde dehydrogenase: asd (Achr_14130), Achr_14140.
Step 3: L-Aspartate 4-semialdehyde <=> L-2,4-Diaminobutanoate. L-Glutamate + L-Aspartate 4-semialdehyde <=> 2-Oxoglutarate + L-2,4-Diaminobutanoate (R06977, EC 2.6.1.76). Catalysed by diaminobutyrate-2-oxoglutarate transaminase: Achr_38860.
Step 4: L-2,4-Diaminobutanoate <=> N(gamma)-Acetyldiaminobutyrate. Reaction R06978. No gene is listed for this step.
Step 5: N(gamma)-Acetyldiaminobutyrate <=> Ectoine. Reaction R06979. No gene is listed for this step.

Dimethylsulfoniopropionate (DMSP) degradation, demethylation pathway, DMSP => methanethiol (module M00990, partly present):
Step 1: S,S-Dimethyl-beta-propiothetin <=> 3-(Methylthio)propanoate. Reaction R10333. No gene is listed for this step.
Step 2: 3-(Methylthio)propanoate <=> 3-(Methylthio)propanoyl-CoA. ATP + 3-(Methylthio)propanoate + CoA <=> AMP + Diphosphate + 3-(Methylthio)propanoyl-CoA (R10820, EC 6.2.1.44). Catalysed by 3-(methylthio)propionyl---CoA ligase: Achr_20620.
Step 3: 3-(Methylthio)propanoyl-CoA <=> 3-(Methylthio)acryloyl-CoA. 3-(Methylthio)propanoyl-CoA + Acceptor <=> 3-(Methylthio)acryloyl-CoA + Reduced acceptor (R11130, EC 1.3.99.41). Catalysed by 3-(methylsulfanyl)propanoyl-CoA dehydrogenase: Achr_20580, Achr_26400, Achr_6040.
Step 4: 3-(Methylthio)acryloyl-CoA <=> Methanethiol + Acetaldehyde. Reaction R10936. No gene is listed for this step.

Further reactions:
Acetyl-CoA <=> Malonyl-CoA. ATP + Acetyl-CoA + HCO3- <=> ADP + Orthophosphate + Malonyl-CoA (R00742, EC 6.4.1.2). Catalysed by acetyl-CoA carboxylase, biotin carboxylase subunit: accC (Achr_34310); acetyl-CoA carboxylase carboxyl transferase subunit alpha: accA (Achr_11540); acetyl-CoA carboxylase carboxyl transferase subunit beta: accD (Achr_14180); acetyl-CoA carboxylase biotin carboxyl carrier protein: accB (Achr_34300).
3-Hydroxypropionyl-CoA <=> Propenoyl-CoA. 3-Hydroxypropionyl-CoA <=> Propenoyl-CoA + H2O (R03045, EC 4.2.1.17). Catalysed by enoyl-CoA hydratase: Achr_20990, Achr_31480; 3-hydroxyacyl-CoA dehydrogenase / enoyl-CoA hydratase / 3-hydroxybutyryl-CoA epimerase / enoyl-CoA isomerase: Achr_26410, fadB.
Propenoyl-CoA <=> Propanoyl-CoA. Propanoyl-CoA + NADP+ <=> Propenoyl-CoA + NADPH + H+ (R00919, EC 1.3.1.-). Catalysed by acrylyl-CoA reductase (NADPH): Achr_19860.
Acetoacetyl-CoA <=> (R)-3-Hydroxybutanoyl-CoA. (R)-3-Hydroxybutanoyl-CoA + NADP+ <=> Acetoacetyl-CoA + NADPH + H+ (R01977, EC 1.1.1.36). Catalysed by acetoacetyl-CoA reductase: phbB (Achr_22890).
(R)-3-Hydroxybutanoyl-CoA <=> Crotonoyl-CoA. (R)-3-Hydroxybutanoyl-CoA <=> Crotonoyl-CoA + H2O (R03027, EC 4.2.1.55). Catalysed by 3-hydroxybutyryl-CoA dehydratase: phaJ (Achr_17630).
Oxaloacetate + Acetyl-CoA <=> Citrate. Citrate + CoA <=> Acetyl-CoA + H2O + Oxaloacetate (R00351, EC 2.3.3.1, 2.3.3.5). Catalysed by citrate synthase: gltA (Achr_18030); 2-methylcitrate synthase: prpC.
Isocitrate <=> Oxalosuccinate. Isocitrate + NADP+ <=> Oxalosuccinate + NADPH + H+ (R01899, EC 1.1.1.42). Catalysed by isocitrate dehydrogenase: icd.
Oxalosuccinate <=> 2-Oxoglutarate. Oxalosuccinate <=> 2-Oxoglutarate + CO2 (R00268, EC 1.1.1.42). Catalysed by isocitrate dehydrogenase: icd.
2-Oxoglutarate <=> L-Glutamate. L-Glutamate + NADP+ + H2O <=> 2-Oxoglutarate + Ammonia + NADPH + H+ (R00248, EC 1.4.1.13). Catalysed by glutamate synthase (NADPH) large chain: gltB (Achr_6680); glutamate synthase (NADPH) small chain: gltD (Achr_6690).
5-Carboxy-2-pentenoyl-CoA <=> (3S)-3-Hydroxyadipyl-CoA. 5-Carboxy-2-pentenoyl-CoA + H2O <=> (3S)-3-Hydroxyadipyl-CoA (R06942, EC 4.2.1.17). Catalysed by enoyl-CoA hydratase: Achr_20990, Achr_31480; 3-hydroxyacyl-CoA dehydrogenase / enoyl-CoA hydratase / 3-hydroxybutyryl-CoA epimerase / enoyl-CoA isomerase: Achr_26410, fadB.
(3S)-3-Hydroxyadipyl-CoA <=> 3-Oxoadipyl-CoA. (3S)-3-Hydroxyadipyl-CoA + NAD+ <=> 3-Oxoadipyl-CoA + NADH + H+ (R06941, EC 1.1.1.157, 1.1.1.35). Catalysed by 3-hydroxybutyryl-CoA dehydrogenase: hbd (Achr_20590), paac1 (Achr_20920), paaC (Achr_20930), Achr_39910; 3-hydroxyacyl-CoA dehydrogenase / enoyl-CoA hydratase / 3-hydroxybutyryl-CoA epimerase / enoyl-CoA isomerase: Achr_26410, fadB.
3-Oxoadipyl-CoA <=> Succinyl-CoA. Succinyl-CoA + Acetyl-CoA <=> CoA + 3-Oxoadipyl-CoA (R00829, EC 2.3.1.16, 2.3.1.174). Catalysed by acetyl-CoA acyltransferase: fadA; 3-oxoadipyl-CoA thiolase: pcaF (Achr_12050).
Acetate <=> Acetyl-CoA. ATP + Acetate + CoA <=> AMP + Diphosphate + Acetyl-CoA (R00235, EC 6.2.1.1). Catalysed by acetyl-CoA synthetase: Achr_5300.
CO2 <=> CO. CO + H2O + 2 Oxidized ferredoxin <=> CO2 + 2 Reduced ferredoxin + 2 H+ (R07157, EC 1.2.7.4). Catalysed by anaerobic carbon-monoxide dehydrogenase iron sulfur subunit: cooF (Achr_4460); anaerobic carbon-monoxide dehydrogenase catalytic subunit: cooS (Achr_4450).
10-Formyltetrahydrofolate <=> 5,10-Methenyltetrahydrofolate. 5,10-Methenyltetrahydrofolate + H2O <=> 10-Formyltetrahydrofolate + H+ (R01655, EC 3.5.4.9). Catalysed by methylenetetrahydrofolate dehydrogenase (NADP+) / methenyltetrahydrofolate cyclohydrolase: folD (Achr_23010).
5,10-Methenyltetrahydrofolate <=> 5,10-Methylenetetrahydrofolate. 5,10-Methylenetetrahydrofolate + NADP+ <=> 5,10-Methenyltetrahydrofolate + NADPH (R01220, EC 1.5.1.5). Catalysed by methylenetetrahydrofolate dehydrogenase (NADP+) / methenyltetrahydrofolate cyclohydrolase: folD.
5,10-Methylenetetrahydrofolate <=> 5-Methyltetrahydrofolate. 5-Methyltetrahydrofolate + NAD+ <=> 5,10-Methylenetetrahydrofolate + NADH + H+ (R07168, EC 1.5.1.54). Catalysed by methylenetetrahydrofolate reductase (NADH): metF (Achr_38180).
(2R)-3-Sulfolactate <=> 3-Sulfopyruvate. (2R)-3-Sulfolactate + NAD+ <=> 3-Sulfopyruvate + NADH + H+ (R07136, EC 1.1.1.37). Catalysed by malate dehydrogenase: mdh.
D-Galactonate <=> 2-Dehydro-3-deoxy-D-galactonate. D-Galactonate <=> 2-Dehydro-3-deoxy-D-galactonate + H2O (R03033, EC 4.2.1.6). Catalysed by galactonate dehydratase: galD (Achr_39590).
3-Oxopropanoate <=> Acetyl-CoA. 3-Oxopropanoate + CoA + NAD+ <=> Acetyl-CoA + CO2 + NADH + H+ (R00705, EC 1.2.1.18, 1.2.1.27). Catalysed by malonate-semialdehyde dehydrogenase (acetylating) / methylmalonate-semialdehyde dehydrogenase: Achr_24260, Achr_31470.
3-Oxopropanoate <=> Acetyl-CoA. 3-Oxopropanoate + CoA + NADP+ <=> Acetyl-CoA + CO2 + NADPH + H+ (R00706, EC 1.2.1.18). Catalysed by malonate-semialdehyde dehydrogenase (acetylating) / methylmalonate-semialdehyde dehydrogenase: Achr_24260, Achr_31470.
D-Fructose 6-phosphate <=> D-Fructose 1,6-bisphosphate. ATP + D-Fructose 6-phosphate <=> ADP + D-Fructose 1,6-bisphosphate (R00756, EC 2.7.1.11). Catalysed by 6-phosphofructokinase 2: pfkB (Achr_23150).
Oxaloacetate <=> Phosphoenolpyruvate. ATP + Oxaloacetate <=> ADP + Phosphoenolpyruvate + CO2 (R00341, EC 4.1.1.49). Catalysed by phosphoenolpyruvate carboxykinase (ATP): pckA (Achr_35610).
2-Oxo-2,3-dihydrofuran-5-acetate <=> 3-Oxoadipate. 2-Oxo-2,3-dihydrofuran-5-acetate + H2O <=> 3-Oxoadipate (R02991, EC 3.1.1.24). Catalysed by 3-oxoadipate enol-lactonase: pcaD (Achr_12070).
Acetaldehyde <=> Acetate. Acetaldehyde + NADP+ + H2O <=> Acetate + NADPH + H+ (R00711, EC 1.2.1.-). Catalysed by aldehyde dehydrogenase: aldA (Achr_33230).
Acetylene <=> Ethylene. Acetylene + Reduced ferredoxin + 2 H+ + ATP + H2O <=> Ethylene + Oxidized ferredoxin + ADP + Orthophosphate (R05496, EC 1.18.6.1). Catalysed by nitrogenase molybdenum-iron protein alpha chain: nifD (Achr_1270); nitrogenase iron protein NifH: nifH (Achr_1260); nitrogenase molybdenum-iron protein beta chain: nifK (Achr_1280).
Glycolate <=> Glyoxylate. Glycolate + NAD+ <=> Glyoxylate + NADH + H+ (R00717, EC 1.1.1.29). Catalysed by glycerate dehydrogenase: Achr_9250.
Succinate + 2-Hydroxy-2,4-pentadienoate <=> 2-Hydroxy-6-oxonona-2,4-diene-1,9-dioate. 2-Hydroxy-2,4-pentadienoate + Succinate <=> 2-Hydroxy-6-oxonona-2,4-diene-1,9-dioate + H2O (R02603, EC 3.7.1.14). Catalysed by 2-hydroxy-6-oxonona-2,4-dienedioate hydrolase: mphC.
Succinate <=> Succinyl-CoA. Succinyl-CoA + Acetate <=> Acetyl-CoA + Succinate (R10343, EC 2.8.3.18). Catalysed by succinyl-CoA:acetate CoA-transferase: Achr_14490, Achr_26350, Achr_26360.
Fumarate + Acetoacetate <=> 4-Fumarylacetoacetate. Acetoacetate + Fumarate <=> 4-Fumarylacetoacetate + H2O (R01364, EC 3.7.1.2). Catalysed by fumarylacetoacetase: fahA (Achr_27450).
(S)-Malate <=> Glyoxylate. (S)-Malate + CoA <=> Acetyl-CoA + H2O + Glyoxylate (R00472, EC 2.3.3.9). Catalysed by malate synthase: glcB (Achr_5800).
Pyruvate <=> Phosphoenolpyruvate. ATP + Pyruvate <=> ADP + Phosphoenolpyruvate (R00200, EC 2.7.1.40). Catalysed by pyruvate kinase: Achr_11860, pykA-1 (Achr_22310), pykA-1 (Achr_39630).
Pyruvate <=> Acetyl-CoA. Pyruvate + CoA + NAD+ <=> Acetyl-CoA + CO2 + NADH + H+ (R00209, EC 1.2.1.104). Catalysed by pyruvate dehydrogenase E1 component subunit alpha: pdhA (Achr_5310); pyruvate dehydrogenase E1 component subunit beta: pdhB (Achr_5320); pyruvate dehydrogenase E1 component: aceE (Achr_6870); dihydrolipoyl dehydrogenase: lpdA (Achr_18110); pyruvate dehydrogenase E2 component (dihydrolipoyllysine-residue acetyltransferase): pdhC (Achr_5330), aceF (Achr_6860), acoC (Achr_8730).
